AGORA2 Salmonella enterica subsp enterica serovar Agona str 29 O 08: NAD metabolism
Organism: Salmonella enterica subsp enterica serovar Agona str 29 O 08
20 reactions and 30 genes.

1. L-aspartate oxidase, EC 1.4.3.16
   L-aspartate + H2O + O2 → Hydrogen peroxide + Ammonium + Oxaloacetate  (cytosol)
   Genes: SA29_RS27730 or WP_000989185.1

2. L-aspartate oxidase, EC 1.4.3.16
   L-aspartate + Fumarate → H+ + Iminoaspartate + Succinate  (cytosol)

3. quinolinate synthase, EC 4.1.99.-
   Dihydroxyacetone phosphate + Iminoaspartate → 2 H2O + phosphate + quinolinate(2-)  (cytosol)
   Genes: 1265640.3.973.peg

4. Nicotinate-Nucleotide Diphosphorylase (Carboxylating), EC 2.4.2.19
   2 H+ + 5-Phospho-alpha-D-ribose 1-diphosphate + quinolinate(2-) → CO2 + Nicotinate D-ribonucleotide + Diphosphate  (cytosol)
   Genes: 1265640.3.2143.peg

5. Nicotinate-Nucleotide Adenylyltransferase, EC 2.7.7.1, 2.7.7.18
   ATP + H+ + Nicotinate D-ribonucleotide → Deamino-NAD+ + Diphosphate  (cytosol)
   Genes: 1265640.3.2066_4.peg

6. NAD synthase (nh3), EC 6.3.1.5, 6.3.5.1
   ATP + Deamino-NAD+ + Ammonium → AMP + H+ + NAD+ + Diphosphate  (cytosol)
   Genes: 1265640.3.440.peg

7. NAD Synthase (Glutamine-Hydrolysing), EC 6.3.5.1
   ATP + Deamino-NAD+ + L-glutamine + H2O → AMP + L-glutamate + H+ + NAD+ + Diphosphate  (cytosol)
   Genes: WP_000970051.1

8. Nicotinate-nucleotide dimethylbenzimidazole phosphoribosyltransferase, EC 2.4.2.21
   5,6-Dimethylbenzimidazole + Nicotinate D-ribonucleotide → N1-(5-Phospho-alpha-D-ribosyl)-5,6-dimethylbenzimidazole + H+ + Nicotinate  (cytosol)
   Genes: SA29_RS11375 or WP_001193986.1

9. NAPRTase, EC 2.4.2.11
   H+ + Nicotinate + 5-Phospho-alpha-D-ribose 1-diphosphate → Nicotinate D-ribonucleotide + Diphosphate  (cytosol)
   Genes: WP_000191407.1 or SA29_RS15130

10. Nicotinate D-Ribonucleotide Phosphohydrolase, EC 3.1.3.-, 3.1.3.5
   H2O + Nicotinate D-ribonucleotide → Nicotinate D-ribonucleoside + phosphate  (cytosol)
   Genes: SA29_RS17400 or SA29_RS13305 or SA29_RS17335

11. nucleotide phosphatase, EC 2.4.2.1
   H+ + Nicotinate + alpha-D-Ribose 1-phosphate ⇌ Nicotinate D-ribonucleoside + phosphate  (cytosol)
   Genes: SA29_RS13000 or (WP_000224864.1 or WP_001119748.1)

12. L-aspartate oxidase, EC 1.4.3.16
   L-aspartate + O2 → Hydrogen peroxide + H+ + Iminoaspartate  (cytosol)
   Genes: 1265640.3.4579.peg

13. NAD Kinase, EC 2.7.1.23
   ATP + NAD+ → ADP + H+ + NADP+  (cytosol)
   Genes: SA29_RS21355

14. NAD kinase (dTTP), EC 2.7.1.23
   dTTP + NAD+ → dTDP + H+ + NADP+  (cytosol)
   Genes: SA29_RS21355

15. NADP phosphatase, EC 3.1.3.-, 3.1.3.1, 3.1.3.2
   H2O + NADP+ → NAD+ + phosphate  (cytosol)
   Genes: WP_000830109.1

16. nicotinamide-nucleotide adenylyltransferase, EC 2.7.7.1, 2.7.7.18
   ATP + H+ + NMN → NAD+ + Diphosphate  (cytosol)
   Genes: SA29_RS13045 or SA29_RS16370

17. NMN phosphatase, EC 3.1.3.2
   ADP + H+ + NMN → ATP + N-Ribosylnicotinamide  (cytosol)
   Genes: SA29_RS13045 or SA29_RS13360

18. Purine-Nucleoside Phosphorylase, EC 2.4.2.-, 2.4.2.1
   phosphate + N-Ribosylnicotinamide ⇌ H+ + Nicotinamide + alpha-D-Ribose 1-phosphate  (cytosol)
   Genes: SA29_RS13000 or SA29_RS25280 or (WP_000224864.1 or WP_001119748.1)

19. nicotinamidase, EC 3.5.1.19
   H2O + Nicotinamide → Nicotinate + Ammonium  (cytosol)
   Genes: SA29_RS09045

20. NAD(P) transhydrogenase (B-specific), EC 1.6.1.1
   NAD+ + NADPH ⇌ NADH + NADP+  (cytosol)
   Genes: (SA29_RS15810 or WP_001120791.1) or SA29_RS22240 or (WP_000014056.1 or SA29_RS22235)